Biosynthesis of cofactors - Vibrio sp. J383
KEGG pathway viz01240
Organism: Vibrio sp. J383 (Prokaryotes > Bacteria > other Gammaproteobacteria > Vibrio)
The steps and any description are KEGG's general ones. This genome's genes are matched to them by orthology.
Only part of this genome's gene assignments is listed here.
Class: Pathway map

## Heme biosynthesis, plants and bacteria, glutamate => heme (module M00121, complete in this genome)
Step 1: L-Glutamate => L-Glutamyl-tRNA(Glu). tRNA(Glu) + L-Glutamate + ATP <=> L-Glutamyl-tRNA(Glu) + Diphosphate + AMP (R05578, EC 6.1.1.17). Catalysed by glutamyl-tRNA synthetase: gltX (M4S28_05070).
Step 2: L-Glutamyl-tRNA(Glu) => (S)-4-Amino-5-oxopentanoate. L-Glutamyl-tRNA(Glu) + NADPH + H+ <=> (S)-4-Amino-5-oxopentanoate + tRNA(Glu) + NADP+ (R04109, EC 1.2.1.70). Catalysed by glutamyl-tRNA reductase: hemA (M4S28_04980).
Step 3: (S)-4-Amino-5-oxopentanoate => 5-Aminolevulinate. Reaction R02272.
Step 4: 5-Aminolevulinate => Porphobilinogen. 2 5-Aminolevulinate <=> Porphobilinogen + 2 H2O (R00036, EC 4.2.1.24). Catalysed by porphobilinogen synthase: hemB (M4S28_01800).
Step 5: Porphobilinogen => Hydroxymethylbilane. 4 Porphobilinogen + H2O <=> Hydroxymethylbilane + 4 Ammonia (R00084, EC 2.5.1.61). Catalysed by hydroxymethylbilane synthase: hemC (M4S28_00805).
Step 6: Hydroxymethylbilane => Uroporphyrinogen III. Reaction R03165.
Step 7: Uroporphyrinogen III => Coproporphyrinogen III. Uroporphyrinogen III <=> Coproporphyrinogen III + 4 CO2 (R03197, EC 4.1.1.37). Catalysed by uroporphyrinogen decarboxylase: hemE (M4S28_00350).
Step 8: Coproporphyrinogen III => Protoporphyrinogen IX. Coproporphyrinogen III + Oxygen <=> Protoporphyrinogen IX + 2 CO2 + 2 H2O (R03220, EC 1.3.3.3). Catalysed by coproporphyrinogen III oxidase: hemF (M4S28_01095). Alternatively: Coproporphyrinogen III + 2 S-Adenosyl-L-methionine <=> Protoporphyrinogen IX + 2 CO2 + 2 L-Methionine + 2 5'-Deoxyadenosine (R06895, EC 1.3.98.3). Catalysed by oxygen-independent coproporphyrinogen III oxidase: hemN (M4S28_01845).
Step 9: Protoporphyrinogen IX => Protoporphyrin. Protoporphyrinogen IX + 3 Quinone <=> Protoporphyrin + 3 Hydroquinone (R09489, EC 1.3.5.3). Catalysed by menaquinone-dependent protoporphyrinogen oxidase: hemG (M4S28_01455).
Step 10: Protoporphyrin => Heme. Protoporphyrin + Fe2+ <=> Heme + 2 H+ (R00310, EC 4.98.1.1). Catalysed by protoporphyrin/coproporphyrin ferrochelatase: hemH (M4S28_13195).

## De novo pyrimidine biosynthesis, glutamine (+ PRPP) => UMP (module M00051, complete in this genome)
Step 1: L-Glutamine => Carbamoyl phosphate. 2 ATP + L-Glutamine + HCO3- + H2O <=> 2 ADP + Orthophosphate + L-Glutamate + Carbamoyl phosphate (R00575, EC 6.3.5.5). Catalysed by carbamoyl-phosphate synthase large subunit: carB (M4S28_03580); carbamoyl-phosphate synthase small subunit: carA (M4S28_03575).
Step 2: Carbamoyl phosphate => N-Carbamoyl-L-aspartate. Carbamoyl phosphate + L-Aspartate <=> Orthophosphate + N-Carbamoyl-L-aspartate (R01397, EC 2.1.3.2). Catalysed by aspartate carbamoyltransferase catalytic subunit: pyrB (M4S28_00200), pyrB (M4S28_15655); aspartate carbamoyltransferase regulatory subunit: pyrI (M4S28_00205), pyrI (M4S28_15660).
Step 3: N-Carbamoyl-L-aspartate => (S)-Dihydroorotate. (S)-Dihydroorotate + H2O <=> N-Carbamoyl-L-aspartate (R01993, EC 3.5.2.3). Catalysed by dihydroorotase: pyrC (M4S28_20385).
Step 4: (S)-Dihydroorotate => Orotate. (S)-Dihydroorotate + Quinone <=> Orotate + Hydroquinone (R01868, EC 1.3.5.2). Catalysed by dihydroorotate dehydrogenase: pyrD (M4S28_10190).
Step 5: Orotate + 5-Phospho-alpha-D-ribose 1-diphosphate => Orotidine 5'-phosphate. Orotidine 5'-phosphate + Diphosphate <=> Orotate + 5-Phospho-alpha-D-ribose 1-diphosphate (R01870, EC 2.4.2.10). Catalysed by orotate phosphoribosyltransferase: pyrE (M4S28_02085).
Step 6: Orotidine 5'-phosphate => UMP. Orotidine 5'-phosphate <=> UMP + CO2 (R00965, EC 4.1.1.23). Catalysed by orotidine-5'-phosphate decarboxylase: pyrF (M4S28_06530).

## Cobalamin biosynthesis, cobyrinate a,c-diamide => cobalamin (module M00122, complete in this genome)
Step 1: Cob(II)yrinate a,c diamide => Adenosyl cobyrinate a,c diamide. 2 ATP + 2 Cob(II)yrinate a,c diamide + [Reduced NADPH---hemoprotein reductase] <=> 2 Triphosphate + 2 Adenosyl cobyrinate a,c diamide + [Oxidized NADPH---hemoprotein reductase] (R12184, EC 2.5.1.17). Catalysed by cob(I)alamin adenosyltransferase: cobO (M4S28_12335).
Step 2: Adenosyl cobyrinate a,c diamide => Adenosyl cobyrinate hexaamide. Reaction R05225.
Step 3: Adenosyl cobyrinate hexaamide => Adenosyl cobinamide. Reaction R07302.
Step 4: Adenosyl cobinamide => Adenosyl cobinamide phosphate. Adenosyl cobinamide + ATP <=> Adenosyl cobinamide phosphate + ADP (R05221, EC 2.7.1.156). Catalysed by adenosylcobinamide kinase / adenosylcobinamide-phosphate guanylyltransferase: cobU (M4S28_08410). Alternatively: Adenosyl cobinamide + GTP <=> Adenosyl cobinamide phosphate + GDP (R06558, EC 2.7.1.156). Catalysed by adenosylcobinamide kinase / adenosylcobinamide-phosphate guanylyltransferase: cobU.
Step 5: Adenosyl cobinamide phosphate => Adenosine-GDP-cobinamide. Adenosyl cobinamide phosphate + GTP <=> Adenosine-GDP-cobinamide + Diphosphate (R05222, EC 2.7.7.62). Catalysed by adenosylcobinamide kinase / adenosylcobinamide-phosphate guanylyltransferase: cobU.
Step 6: New starting compound: Dimethylbenzimidazole => N1-(5-Phospho-alpha-D-ribosyl)-5,6-dimethylbenzimidazole. Nicotinate D-ribonucleotide + Dimethylbenzimidazole <=> Nicotinate + N1-(5-Phospho-alpha-D-ribosyl)-5,6-dimethylbenzimidazole + H+ (R04148, EC 2.4.2.21). Catalysed by nicotinate-nucleotide--dimethylbenzimidazole phosphoribosyltransferase: cobT (M4S28_08400).
Step 7: N1-(5-Phospho-alpha-D-ribosyl)-5,6-dimethylbenzimidazole => alpha-Ribazole. N1-(5-Phospho-alpha-D-ribosyl)-5,6-dimethylbenzimidazole + H2O <=> alpha-Ribazole + Orthophosphate (R04594, EC 3.1.3.73). Catalysed by alpha-ribazole phosphatase: M4S28_08415.
Step 8: Adenosine-GDP-cobinamide + alpha-Ribazole => Cobamide coenzyme. Reaction R05223.

## Biotin biosynthesis, pimeloyl-ACP/CoA => biotin (module M00123, complete in this genome)
Step 1: Pimeloyl-[acyl-carrier protein] => 8-Amino-7-oxononanoate. Pimeloyl-[acyl-carrier protein] + L-Alanine <=> 8-Amino-7-oxononanoate + Acyl-carrier protein + CO2 (R10124, EC 2.3.1.47). Catalysed by 8-amino-7-oxononanoate synthase: bioF (M4S28_06600).
Step 2: New starting compound: Pimeloyl-CoA => 8-Amino-7-oxononanoate. Pimeloyl-CoA + L-Alanine <=> 8-Amino-7-oxononanoate + CoA + CO2 (R03210, EC 2.3.1.47). Catalysed by 8-amino-7-oxononanoate synthase: bioF.
Step 3: 8-Amino-7-oxononanoate => 7,8-Diaminononanoate. S-Adenosyl-L-methionine + 8-Amino-7-oxononanoate <=> S-Adenosyl-4-methylthio-2-oxobutanoate + 7,8-Diaminononanoate (R03231, EC 2.6.1.62). Catalysed by adenosylmethionine---8-amino-7-oxononanoate aminotransferase: bioA (M4S28_06590).
Step 4: 7,8-Diaminononanoate => Dethiobiotin. ATP + 7,8-Diaminononanoate + CO2 <=> ADP + Orthophosphate + Dethiobiotin (R03182, EC 6.3.3.3). Catalysed by dethiobiotin synthetase: bioD (M4S28_06610).
Step 5: Dethiobiotin => Biotin. Dethiobiotin + Sulfur donor + 2 S-Adenosyl-L-methionine + 2 e- + 2 H+ <=> Biotin + 2 L-Methionine + 2 5'-Deoxyadenosine (R01078, EC 2.8.1.6). Catalysed by biotin synthase: bioB (M4S28_06595).

## Pyridoxal phosphate biosynthesis, erythrose-4P => pyridoxal-P (module M00124, complete in this genome)
Step 1: D-Erythrose 4-phosphate <=> 4-Phospho-D-erythronate. D-Erythrose 4-phosphate + NAD+ + H2O <=> 4-Phospho-D-erythronate + NADH + H+ (R01825, EC 1.2.1.72). Catalysed by D-erythrose 4-phosphate dehydrogenase: epd (M4S28_15210).
Step 2: 4-Phospho-D-erythronate <=> 2-Oxo-3-hydroxy-4-phosphobutanoate. Reaction R04210.
Step 3: 2-Oxo-3-hydroxy-4-phosphobutanoate <=> O-Phospho-4-hydroxy-L-threonine. O-Phospho-4-hydroxy-L-threonine + 2-Oxoglutarate <=> 2-Oxo-3-hydroxy-4-phosphobutanoate + L-Glutamate (R05085, EC 2.6.1.52). Catalysed by phosphoserine aminotransferase: serC (M4S28_07490).
Step 4: O-Phospho-4-hydroxy-L-threonine => 2-Amino-3-oxo-4-phosphonooxybutyrate. O-Phospho-4-hydroxy-L-threonine + NAD+ <=> 2-Amino-3-oxo-4-phosphonooxybutyrate + NADH + H+ (R05681, EC 1.1.1.262). Catalysed by 4-hydroxythreonine-4-phosphate dehydrogenase: pdxA (M4S28_03135).
Step 5: 2-Amino-3-oxo-4-phosphonooxybutyrate => 3-Amino-2-oxopropyl phosphate. 2-Amino-3-oxo-4-phosphonooxybutyrate <=> 3-Amino-2-oxopropyl phosphate + CO2 (R07406, EC 1.1.1.262). Catalysed by 4-hydroxythreonine-4-phosphate dehydrogenase: pdxA.
Step 6: 3-Amino-2-oxopropyl phosphate => Pyridoxine phosphate. Reaction R05838.
Step 7: Pyridoxine phosphate => Pyridoxal phosphate. Pyridoxine phosphate + Oxygen <=> Hydrogen peroxide + Pyridoxal phosphate (R00278, EC 1.4.3.5). Catalysed by pyridoxamine 5'-phosphate oxidase: pdxH (M4S28_18790).

## Lipoic acid biosynthesis, plants and bacteria, octanoyl-ACP => dihydrolipoyl-E2/H (module M00881, complete in this genome)
Step 1: Octanoyl-[acp] => [Lipoyl-carrier protein E2]-N6-octanoyl-L-lysine. Octanoyl-[acp] + Lipoyl-carrier protein E2 <=> [Lipoyl-carrier protein E2]-N6-octanoyl-L-lysine + Acyl-carrier protein (R12427, EC 2.3.1.181). Catalysed by lipoyl(octanoyl) transferase: lipB (M4S28_04765).
Step 2: [Lipoyl-carrier protein E2]-N6-octanoyl-L-lysine => Enzyme N6-(dihydrolipoyl)lysine. [Lipoyl-carrier protein E2]-N6-octanoyl-L-lysine + [Fe-S] cluster scaffold protein carrying a [4Fe-4S]2+ cluster + 2 S-Adenosyl-L-methionine + 2 Reduced [2Fe-2S] ferredoxin + 8 H+ <=> Enzyme N6-(dihydrolipoyl)lysine + [Fe-S] cluster scaffold protein + 2 Hydrogen sulfide + 4 Fe2+ + 2 L-Methionine + 2 5'-Deoxyadenosine + 2 Oxidized [2Fe-2S] ferredoxin (R12423, EC 2.8.1.8). Catalysed by lipoyl synthase: lipA (M4S28_04760).
Step 3: From the substrate of step 1: Octanoyl-[acp] => [Glycine cleavage system H]-N6-octanoyl-L-lysine. Octanoyl-[acp] + Glycine cleavage system H <=> [Glycine cleavage system H]-N6-octanoyl-L-lysine + Acyl-carrier protein (R12428, EC 2.3.1.181). Catalysed by lipoyl(octanoyl) transferase: lipB.
Step 4: [Glycine cleavage system H]-N6-octanoyl-L-lysine => Dihydrolipoylprotein. [Glycine cleavage system H]-N6-octanoyl-L-lysine + [Fe-S] cluster scaffold protein carrying a [4Fe-4S]2+ cluster + 2 S-Adenosyl-L-methionine + 2 Reduced [2Fe-2S] ferredoxin + 8 H+ <=> Dihydrolipoylprotein + [Fe-S] cluster scaffold protein + 2 Hydrogen sulfide + 4 Fe2+ + 2 L-Methionine + 2 5'-Deoxyadenosine + 2 Oxidized [2Fe-2S] ferredoxin (R12424, EC 2.8.1.8). Catalysed by lipoyl synthase: lipA.

## Adenine ribonucleotide biosynthesis, IMP => ADP,ATP (module M00049, complete in this genome)
Step 1: IMP => N6-(1,2-Dicarboxyethyl)-AMP. Reaction R01135.
Step 2: N6-(1,2-Dicarboxyethyl)-AMP => AMP. N6-(1,2-Dicarboxyethyl)-AMP <=> Fumarate + AMP (R01083, EC 4.3.2.2). Catalysed by adenylosuccinate lyase: purB (M4S28_06625).
Step 3: AMP => ADP. Reaction R00127 or R00333.
Step 4: ADP => ATP. ATP + NDP <=> ADP + Nucleoside triphosphate (R00331, EC 2.7.4.6). Catalysed by nucleoside-diphosphate kinase: ndk (M4S28_04240).

## Riboflavin biosynthesis, plants and bacteria, GTP => riboflavin/FMN/FAD (module M00125, partly present)
Step 1: GTP => 2,5-Diamino-6-(5-phospho-D-ribosylamino)pyrimidin-4(3H)-one. GTP + 4 H2O <=> Formate + 2,5-Diamino-6-(5-phospho-D-ribosylamino)pyrimidin-4(3H)-one + 2 Orthophosphate (R00425, EC 3.5.4.25). Catalysed by 3,4-dihydroxy 2-butanone 4-phosphate synthase / GTP cyclohydrolase II: ribBA (M4S28_13920).
Step 2: 2,5-Diamino-6-(5-phospho-D-ribosylamino)pyrimidin-4(3H)-one => 5-Amino-6-(5'-phosphoribosylamino)uracil. 2,5-Diamino-6-(5-phospho-D-ribosylamino)pyrimidin-4(3H)-one + H2O <=> 5-Amino-6-(5'-phosphoribosylamino)uracil + Ammonia (R03459, EC 3.5.4.26). Catalysed by diaminohydroxyphosphoribosylaminopyrimidine deaminase / 5-amino-6-(5-phosphoribosylamino)uracil reductase: ribD (M4S28_13930).
Step 3: 5-Amino-6-(5'-phosphoribosylamino)uracil => 5-Amino-6-(5'-phospho-D-ribitylamino)uracil. 5-Amino-6-(5'-phospho-D-ribitylamino)uracil + NADP+ <=> 5-Amino-6-(5'-phosphoribosylamino)uracil + NADPH + H+ (R03458, EC 1.1.1.193). Catalysed by diaminohydroxyphosphoribosylaminopyrimidine deaminase / 5-amino-6-(5-phosphoribosylamino)uracil reductase: ribD.
Step 4: 5-Amino-6-(5'-phospho-D-ribitylamino)uracil => 5-Amino-6-(1-D-ribitylamino)uracil. 5-Amino-6-(5'-phospho-D-ribitylamino)uracil + H2O <=> 5-Amino-6-(1-D-ribitylamino)uracil + Orthophosphate (R07280, EC 3.1.3.104). Catalysed by FMN hydrolase / 5-amino-6-(5-phospho-D-ribitylamino)uracil phosphatase: yigB (M4S28_00765).
Step 5: New starting compound: D-Ribulose 5-phosphate => L-3,4-Dihydroxybutan-2-one 4-phosphate. D-Ribulose 5-phosphate <=> L-3,4-Dihydroxybutan-2-one 4-phosphate + Formate (R07281, EC 4.1.99.12). Catalysed by 3,4-dihydroxy 2-butanone 4-phosphate synthase: ribB (M4S28_16800); 3,4-dihydroxy 2-butanone 4-phosphate synthase / GTP cyclohydrolase II: ribBA.
Step 6: 5-Amino-6-(1-D-ribitylamino)uracil + L-3,4-Dihydroxybutan-2-one 4-phosphate => 6,7-Dimethyl-8-(D-ribityl)lumazine. 5-Amino-6-(1-D-ribitylamino)uracil + L-3,4-Dihydroxybutan-2-one 4-phosphate <=> 6,7-Dimethyl-8-(D-ribityl)lumazine + 2 H2O + Orthophosphate (R04457, EC 2.5.1.78). Catalysed by 6,7-dimethyl-8-ribityllumazine synthase: ribE (M4S28_13915).
Step 7: 6,7-Dimethyl-8-(D-ribityl)lumazine => Riboflavin. Reaction R00066.
Step 8: Riboflavin => FMN. Reaction R00549.
Step 9: FMN => FAD. Reaction R00161.

## Tetrahydrofolate biosynthesis, mediated by ribA and trpF, GTP => THF (module M00840, partly present)
Step 1: GTP => 2,5-Diamino-6-(5-phospho-D-ribosylamino)pyrimidin-4(3H)-one. Reaction R00425 (ribBA), as in step 1 of module M00125.
Step 2: 2,5-Diamino-6-(5-phospho-D-ribosylamino)pyrimidin-4(3H)-one => Dihydroneopterin phosphate. Reaction R11072.
Step 3: Dihydroneopterin phosphate => 7,8-Dihydroneopterin. Reaction R04621.
Step 4: 7,8-Dihydroneopterin => 6-(Hydroxymethyl)-7,8-dihydropterin. 7,8-Dihydroneopterin <=> Glycolaldehyde + 6-(Hydroxymethyl)-7,8-dihydropterin (R03504, EC 4.1.2.25). Catalysed by 7,8-dihydroneopterin aldolase/epimerase/oxygenase: folB (M4S28_03300).
Step 5: 6-(Hydroxymethyl)-7,8-dihydropterin => 6-Hydroxymethyl-7,8-dihydropterin diphosphate. ATP + 6-(Hydroxymethyl)-7,8-dihydropterin <=> AMP + 6-Hydroxymethyl-7,8-dihydropterin diphosphate (R03503, EC 2.7.6.3). Catalysed by 2-amino-4-hydroxy-6-hydroxymethyldihydropteridine diphosphokinase: folK (M4S28_03305), folK (M4S28_07870), folK (M4S28_14625).
Step 6: From the product of step 4: 6-(Hydroxymethyl)-7,8-dihydropterin => Dihydropteroate. 6-(Hydroxymethyl)-7,8-dihydropterin + 4-Aminobenzoate <=> Dihydropteroate + H2O (R03066, EC 2.5.1.15). Catalysed by dihydropteroate synthase: folP (M4S28_14420).
Step 7: From the product of step 5: 6-Hydroxymethyl-7,8-dihydropterin diphosphate => Dihydropteroate. 6-Hydroxymethyl-7,8-dihydropterin diphosphate + 4-Aminobenzoate <=> Diphosphate + Dihydropteroate (R03067, EC 2.5.1.15). Catalysed by dihydropteroate synthase: folP.
Step 8: Dihydropteroate => Dihydrofolate. Reaction R02237.
Step 9: Dihydrofolate <=> Tetrahydrofolate. Tetrahydrofolate + NAD+ <=> Dihydrofolate + NADH + H+ (R00936, EC 1.5.1.3). Catalysed by dihydrofolate reductase: folA (M4S28_03115). Alternatively: Tetrahydrofolate + NADP+ <=> Dihydrofolate + NADPH + H+ (R00939, EC 1.5.1.3). Catalysed by dihydrofolate reductase: folA.

## Molybdenum cofactor biosynthesis, GTP => molybdenum cofactor (module M00880, partly present)
Step 1: GTP => (8S)-3',8-Cyclo-7,8-dihydroguanosine 5'-triphosphate. GTP + S-Adenosyl-L-methionine + Reduced acceptor <=> (8S)-3',8-Cyclo-7,8-dihydroguanosine 5'-triphosphate + 5'-Deoxyadenosine + L-Methionine + Acceptor (R09394, EC 4.1.99.22). Catalysed by GTP 3',8-cyclase: moaA (M4S28_12475).
Step 2: (8S)-3',8-Cyclo-7,8-dihydroguanosine 5'-triphosphate => Precursor Z. (8S)-3',8-Cyclo-7,8-dihydroguanosine 5'-triphosphate + H2O <=> Precursor Z + Diphosphate (R11372, EC 4.6.1.17). Catalysed by cyclic pyranopterin monophosphate synthase: moaC (M4S28_12465).
Step 3: Precursor Z => Molybdopterin. Precursor Z + 2 Thiocarboxy-[sulfur-carrier protein] <=> Molybdopterin + 2 Sulfur-carrier protein (R09395, EC 2.8.1.12). Catalysed by molybdopterin synthase catalytic subunit: moaE (M4S28_12455).
Step 4: Molybdopterin => Adenylated molybdopterin. ATP + Molybdopterin <=> Diphosphate + Adenylated molybdopterin (R09726, EC 2.7.7.75). Catalysed by molybdopterin adenylyltransferase: moaB (M4S28_12470).
Step 5: Adenylated molybdopterin => Molybdoenzyme molybdenum cofactor. Reaction R09735.

## Pyrimidine ribonucleotide biosynthesis, UMP => UDP/UTP,CDP/CTP (module M00052, partly present)
Step 1: UMP <=> UDP. ATP + UMP <=> ADP + UDP (R00158, EC 2.7.4.22). Catalysed by uridylate kinase: pyrH (M4S28_13595).
Step 2: UDP <=> UTP. ATP + UDP <=> ADP + UTP (R00156, EC 2.7.4.6). Catalysed by nucleoside-diphosphate kinase: ndk.
Step 3: UTP => CTP. Reaction R00571 or R00573.
Step 4: CTP <=> CDP. ATP + CDP <=> ADP + CTP (R00570, EC 2.7.4.6). Catalysed by nucleoside-diphosphate kinase: ndk.

## C1-unit interconversion, prokaryotes (module M00140, partly present)
Step 1: Tetrahydrofolate => 5,10-Methylenetetrahydrofolate. 5,10-Methylenetetrahydrofolate + Glycine + H2O <=> Tetrahydrofolate + L-Serine (R00945, EC 2.1.2.1). Catalysed by glycine hydroxymethyltransferase: M4S28_13720.
Step 2: 5,10-Methylenetetrahydrofolate <=> 5,10-Methenyltetrahydrofolate. 5,10-Methylenetetrahydrofolate + NADP+ <=> 5,10-Methenyltetrahydrofolate + NADPH (R01220, EC 1.5.1.5). Catalysed by methylenetetrahydrofolate dehydrogenase (NADP+) / methenyltetrahydrofolate cyclohydrolase: folD (M4S28_12915).
Step 3: 5,10-Methenyltetrahydrofolate <=> 10-Formyltetrahydrofolate. 5,10-Methenyltetrahydrofolate + H2O <=> 10-Formyltetrahydrofolate + H+ (R01655, EC 3.5.4.9). Catalysed by methylenetetrahydrofolate dehydrogenase (NADP+) / methenyltetrahydrofolate cyclohydrolase: folD.
Step 4: 10-Formyltetrahydrofolate => Tetrahydrofolate. Reaction R00943.

## NAD biosynthesis, aspartate => quinolinate => NAD (module M00115, partly present)
Step 1: L-Aspartate => Iminoaspartate. Reaction R00481 or R07410 or R07407.
Step 2: Iminoaspartate => Quinolinate. Quinolinate + 2 H2O + Orthophosphate <=> Iminoaspartate + Glycerone phosphate (R04292, EC 2.5.1.72). Catalysed by quinolinate synthase: nadA (M4S28_11800).
Step 3: Quinolinate => Nicotinate D-ribonucleotide. Nicotinate D-ribonucleotide + Diphosphate + CO2 <=> Quinolinate + 5-Phospho-alpha-D-ribose 1-diphosphate (R03348, EC 2.4.2.19). Catalysed by nicotinate-nucleotide pyrophosphorylase (carboxylating): nadC (M4S28_14695).
Step 4: Nicotinate D-ribonucleotide => Deamino-NAD+. Reaction R03005.
Step 5: Deamino-NAD+ => NAD+. ATP + Deamino-NAD+ + Ammonia <=> AMP + Diphosphate + NAD+ (R00189, EC 6.3.1.5). Catalysed by NAD+ synthase: nadE (M4S28_20400).

## Pantothenate biosynthesis, valine/L-aspartate => pantothenate (module M00119, partly present)
Step 1: L-Valine <=> 3-Methyl-2-oxobutanoic acid. Reaction R01214.
Step 2: 3-Methyl-2-oxobutanoic acid => 2-Dehydropantoate. 5,10-Methylenetetrahydrofolate + 3-Methyl-2-oxobutanoic acid + H2O <=> Tetrahydrofolate + 2-Dehydropantoate (R01226, EC 2.1.2.11). Catalysed by 3-methyl-2-oxobutanoate hydroxymethyltransferase: panB (M4S28_14630).
Step 3: 2-Dehydropantoate => (R)-Pantoate. (R)-Pantoate + NADP+ <=> 2-Dehydropantoate + NADPH + H+ (R02472, EC 1.1.1.169). Catalysed by 2-dehydropantoate 2-reductase: panE (M4S28_04645).
Step 4: New starting compound: L-Aspartate => beta-Alanine. Reaction R00489.
Step 5: (R)-Pantoate + beta-Alanine => Pantothenate. ATP + (R)-Pantoate + beta-Alanine <=> AMP + Diphosphate + Pantothenate (R02473, EC 6.3.2.1). Catalysed by pantoate--beta-alanine ligase: panC (M4S28_14635).

## Further reactions
- Uroporphyrinogen III => Precorrin 2. 2 S-Adenosyl-L-methionine + Uroporphyrinogen III <=> 2 S-Adenosyl-L-homocysteine + Precorrin 2 (R03194, EC 2.1.1.107). Catalysed by uroporphyrin-III C-methyltransferase: cobA (M4S28_22840).
- Isochorismate => 2-Succinyl-5-enolpyruvyl-6-hydroxy-3-cyclohexene-1-carboxylate. Isochorismate + 2-Oxoglutarate <=> 2-Succinyl-5-enolpyruvyl-6-hydroxy-3-cyclohexene-1-carboxylate + CO2 (R08165, EC 2.2.1.9). Catalysed by 2-succinyl-5-enolpyruvyl-6-hydroxy-3-cyclohexene-1-carboxylate synthase: menD (M4S28_05740).
- (1R,6R)-6-Hydroxy-2-succinylcyclohexa-2,4-diene-1-carboxylate => 2-Succinylbenzoate. 2-Succinylbenzoate + H2O <=> (1R,6R)-6-Hydroxy-2-succinylcyclohexa-2,4-diene-1-carboxylate (R04031, EC 4.2.1.113). Catalysed by o-succinylbenzoate synthase: menC (M4S28_05755).
- 2-Succinylbenzoate => 2-Succinylbenzoyl-CoA. ATP + 2-Succinylbenzoate + CoA <=> AMP + Diphosphate + 2-Succinylbenzoyl-CoA (R04030, EC 6.2.1.26). Catalysed by o-succinylbenzoate---CoA ligase: menE (M4S28_05760).
- 2-Succinylbenzoyl-CoA => 1,4-Dihydroxy-2-naphthoyl-CoA. 2-Succinylbenzoyl-CoA <=> 1,4-Dihydroxy-2-naphthoyl-CoA + H2O (R07263, EC 4.1.3.36). Catalysed by naphthoate synthase: menB (M4S28_05750).
- Malonyl-[acyl-carrier protein] => Malonyl-[acp] methyl ester. S-Adenosyl-L-methionine + Malonyl-[acyl-carrier protein] <=> S-Adenosyl-L-homocysteine + Malonyl-[acp] methyl ester (R09543, EC 2.1.1.197). Catalysed by malonyl-CoA O-methyltransferase: bioC (M4S28_06605).
- 3-Hydroxyglutaryl-[acp] methyl ester => Enoylglutaryl-[acp] methyl ester. 3-Hydroxyglutaryl-[acp] methyl ester <=> Enoylglutaryl-[acp] methyl ester + H2O (R10117, EC 4.2.1.59). Catalysed by 3-hydroxyacyl-[acyl-carrier-protein] dehydratase: fabZ (M4S28_13550).
- 3-Hydroxypimeloyl-[acp] methyl ester => Enoylpimeloyl-[acp] methyl ester. 3-Hydroxypimeloyl-[acp] methyl ester <=> Enoylpimeloyl-[acp] methyl ester + H2O (R10121, EC 4.2.1.59). Catalysed by 3-hydroxyacyl-[acyl-carrier-protein] dehydratase: fabZ.
- Pimeloyl-[acyl-carrier protein] methyl ester => Pimeloyl-[acyl-carrier protein]. Pimeloyl-[acyl-carrier protein] methyl ester + H2O <=> Pimeloyl-[acyl-carrier protein] + Methanol (R09725, EC 3.1.1.85). Catalysed by pimeloyl-[acyl-carrier protein] methyl ester esterase: bioH (M4S28_02005).
- Adenylyl-[sulfur-carrier protein] => Thiocarboxy-[sulfur-carrier protein]. [Enzyme]-S-sulfanylcysteine + Adenylyl-[sulfur-carrier protein] + Reduced acceptor <=> AMP + Thiocarboxy-[sulfur-carrier protein] + [Enzyme]-cysteine + Acceptor (R07461, EC 2.8.1.4). Catalysed by tRNA uracil 4-sulfurtransferase: thiI (M4S28_13865).
- L-Tyrosine => Iminoglycine. L-Tyrosine + S-Adenosyl-L-methionine + Reduced acceptor <=> Iminoglycine + 4-Cresol + 5'-Deoxyadenosine + L-Methionine + Acceptor (R10246, EC 4.1.99.19). Catalysed by 2-iminoacetate synthase: thiH (M4S28_01000).
- Aminoimidazole ribotide => 4-Amino-2-methyl-5-(phosphooxymethyl)pyrimidine. Aminoimidazole ribotide + S-Adenosyl-L-methionine <=> 4-Amino-2-methyl-5-(phosphooxymethyl)pyrimidine + 5'-Deoxyadenosine + L-Methionine + Formate + CO (R03472, EC 4.1.99.17). Catalysed by phosphomethylpyrimidine synthase: thiC (M4S28_01025).
- Thiamin monophosphate => Thiamin diphosphate. ATP + Thiamin monophosphate <=> ADP + Thiamin diphosphate (R00617, EC 2.7.4.16). Catalysed by thiamine-monophosphate kinase: thiL (M4S28_13905).
- 4-Hydroxybenzoate + all-trans-Polyprenyl diphosphate => 4-Hydroxy-3-polyprenylbenzoate. all-trans-Polyprenyl diphosphate + 4-Hydroxybenzoate <=> 4-Hydroxy-3-polyprenylbenzoate + Diphosphate (R05000, EC 2.5.1.39). Catalysed by 4-hydroxybenzoate polyprenyltransferase: ubiA (M4S28_00615).
- 2-Polyprenyl-6-hydroxyphenol => 2-Polyprenyl-6-methoxyphenol. 2-Polyprenyl-6-hydroxyphenol + S-Adenosyl-L-methionine <=> 2-Polyprenyl-6-methoxyphenol + S-Adenosyl-L-homocysteine (R08769, EC 2.1.1.222). Catalysed by 2-polyprenyl-6-hydroxyphenyl methylase / 3-demethylubiquinone-9 3-methyltransferase: ubiG (M4S28_11450).
- 2-Polyprenyl-6-methoxyphenol => 2-Methoxy-6-all-trans-polyprenyl-1,4-benzoquinol. 2-Polyprenyl-6-methoxyphenol + Oxygen <=> 2-Methoxy-6-all-trans-polyprenyl-1,4-benzoquinol + H2O (R12658, EC 1.14.13.-). Catalysed by 2-octaprenyl-6-methoxyphenol hydroxylase: ubiH (M4S28_15140).
- 3-Demethylubiquinol => Ubiquinol. S-Adenosyl-L-methionine + 3-Demethylubiquinol <=> S-Adenosyl-L-homocysteine + Ubiquinol (R12657, EC 2.1.1.64). Catalysed by 2-polyprenyl-6-hydroxyphenyl methylase / 3-demethylubiquinone-9 3-methyltransferase: ubiG.
- Coproporphyrin III => Fe-coproporphyrin III. Fe-coproporphyrin III + 2 H+ <=> Coproporphyrin III + Fe2+ (R11329, EC 4.99.1.9). Catalysed by protoporphyrin/coproporphyrin ferrochelatase: hemH.
- D-Glucose 1-phosphate => UDP-glucose. UTP + D-Glucose 1-phosphate <=> Diphosphate + UDP-glucose (R00289, EC 2.7.7.9). Catalysed by UTP--glucose-1-phosphate uridylyltransferase: galU (M4S28_02890).
- Pantetheine 4'-phosphate => Dephospho-CoA. ATP + Pantetheine 4'-phosphate <=> Diphosphate + Dephospho-CoA (R03035, EC 2.7.7.3). Catalysed by pantetheine-phosphate adenylyltransferase: coaD (M4S28_02140).
- Pantothenate => D-4'-Phosphopantothenate. ATP + Pantothenate <=> ADP + D-4'-Phosphopantothenate (R03018, EC 2.7.1.33). Catalysed by type I pantothenate kinase: coaA (M4S28_00430).
- 8-Amino-7-(carboxyamino)nonanoate => Dethiobiotin. 8-Amino-7-(carboxyamino)nonanoate + ATP <=> Dethiobiotin + ADP + Orthophosphate (R12934, EC 6.3.3.3). Catalysed by dethiobiotin synthetase: bioD.
- L-Glutamate => gamma-L-Glutamyl-L-cysteine. ATP + L-Glutamate + L-Cysteine <=> ADP + Orthophosphate + gamma-L-Glutamyl-L-cysteine (R00894, EC 6.3.2.2). Catalysed by glutamate---cysteine ligase: gshA (M4S28_14785), gshA (M4S28_19205).
- Chorismate => 4-Amino-4-deoxychorismate. Chorismate + L-Glutamine <=> 4-Amino-4-deoxychorismate + L-Glutamate (R01716, EC 2.6.1.85). Catalysed by para-aminobenzoate synthetase component I: pabB (M4S28_07620).
- 4-Amino-4-deoxychorismate => 4-Aminobenzoate. 4-Amino-4-deoxychorismate <=> 4-Aminobenzoate + Pyruvate (R05553, EC 4.1.3.38). Catalysed by 4-amino-4-deoxychorismate lyase: pabC (M4S28_12260).
- Heme => Heme O. Heme + H2O + trans,trans-Farnesyl diphosphate <=> Heme O + Diphosphate (R07411, EC 2.5.1.141). Catalysed by heme o synthase: cyoE (M4S28_06285), cyoE (M4S28_25045).
- GTP => 7,8-Dihydroneopterin 3'-triphosphate. GTP + H2O <=> 7,8-Dihydroneopterin 3'-triphosphate + Formate (R00424, EC 3.5.4.16). Catalysed by GTP cyclohydrolase IA: folE (M4S28_07860), folE (M4S28_21620).
- NAD+ => NADP+. ATP + NAD+ <=> ADP + NADP+ (R00104, EC 2.7.1.23). Catalysed by NAD+ kinase: nadK (M4S28_04460).
- Dihydrofolate <=> Folate. Dihydrofolate + NAD+ <=> Folate + NADH + H+ (R02235, EC 1.5.1.3). Catalysed by dihydrofolate reductase: folA.
- Folate => Tetrahydrofolate. Tetrahydrofolate + 2 NAD+ <=> Folate + 2 NADH + 2 H+ (R00937, EC 1.5.1.3). Catalysed by dihydrofolate reductase: folA.
- Folate => Tetrahydrofolate. Tetrahydrofolate + 2 NADP+ <=> Folate + 2 NADPH + 2 H+ (R00940, EC 1.5.1.3). Catalysed by dihydrofolate reductase: folA.
- Dihydrofolate <=> Folate. Dihydrofolate + NADP+ <=> Folate + NADPH + H+ (R02236, EC 1.5.1.3). Catalysed by dihydrofolate reductase: folA.
- 5-(2-Hydroxyethyl)-4-methylthiazole => 4-Methyl-5-(2-phosphooxyethyl)thiazole. ATP + 5-(2-Hydroxyethyl)-4-methylthiazole <=> ADP + 4-Methyl-5-(2-phosphooxyethyl)thiazole (R04448, EC 2.7.1.50). Catalysed by hydroxyethylthiazole kinase: thiM (M4S28_21305).
- L-Methionine => S-Adenosyl-L-methionine. Orthophosphate + Diphosphate + S-Adenosyl-L-methionine <=> ATP + L-Methionine + H2O (R00177, EC 2.5.1.6). Catalysed by S-adenosylmethionine synthetase: metK (M4S28_15220).
- Cob(I)alamin => Cobamide coenzyme. ATP + Cob(I)alamin <=> Triphosphate + Cobamide coenzyme (R01492, EC 2.5.1.17). Catalysed by cob(I)alamin adenosyltransferase: cobO.
- Reduced FMN => Dimethylbenzimidazole. Reduced FMN + Oxygen <=> Dimethylbenzimidazole + D-Erythrose 4-phosphate + H2O (R09083, EC 1.13.11.79). Catalysed by 5,6-dimethylbenzimidazole synthase: bluB (M4S28_20715).
- 7,8-Dihydrobiopterin => Tetrahydrobiopterin. Tetrahydrobiopterin + NADP+ <=> 7,8-Dihydrobiopterin + NADPH + H+ (R11765, EC 1.5.1.3). Catalysed by dihydrofolate reductase: folA.

## Modules complete in this genome
- Adenine ribonucleotide biosynthesis, IMP => ADP,ATP (M00049)
- De novo pyrimidine biosynthesis, glutamine (+ PRPP) => UMP (M00051)
- Menaquinone biosynthesis, chorismate (+ polyprenyl-PP) => menaquinol (M00116)
- Ubiquinone biosynthesis, prokaryotes, chorismate (+ polyprenyl-PP) => ubiquinol (M00117)
- Coenzyme A biosynthesis, pantothenate => CoA (M00120)
- Heme biosynthesis, plants and bacteria, glutamate => heme (M00121)
- Cobalamin biosynthesis, cobyrinate a,c-diamide => cobalamin (M00122)
- Biotin biosynthesis, pimeloyl-ACP/CoA => biotin (M00123)
- Pyridoxal phosphate biosynthesis, erythrose-4P => pyridoxal-P (M00124)
- Lipoic acid biosynthesis, plants and bacteria, octanoyl-ACP => dihydrolipoyl-E2/H (M00881)
